A KEGG organism pathway
Organism: Rhododendron vialii (Eukaryotes > Plants > Eudicots > Heath family) (part 3 of 13)
Projected from a reference pathway through KEGG orthologs, so not all of it need apply to this organism.

[Reaction sequence 15]
4) 5-(5-Phospho-D-ribosylaminoformimino)-1-(5-phosphoribosyl)-imidazole-4-carboxamide <=> N-(5'-Phospho-D-1'-ribulosylformimino)-5-amino-1-(5''-phospho-D-ribosyl)-4-imidazolecarboxamide (R04640, EC 5.3.1.16). Catalysed by phosphoribosylformimino-5-aminoimidazole carboxamide ribotide isomerase: 131306427, 131334462.
5) N-(5'-Phospho-D-1'-ribulosylformimino)-5-amino-1-(5''-phospho-D-ribosyl)-4-imidazolecarboxamide <=> D-erythro-1-(Imidazol-4-yl)glycerol 3-phosphate. N-(5'-Phospho-D-1'-ribulosylformimino)-5-amino-1-(5''-phospho-D-ribosyl)-4-imidazolecarboxamide + L-Glutamine <=> D-erythro-1-(Imidazol-4-yl)glycerol 3-phosphate + 1-(5'-Phosphoribosyl)-5-amino-4-imidazolecarboxamide + L-Glutamate (R04558, EC 4.3.2.10). Catalysed by imidazole glycerol-phosphate synthase: 131329401.
6) D-erythro-1-(Imidazol-4-yl)glycerol 3-phosphate <=> 3-(Imidazol-4-yl)-2-oxopropyl phosphate. D-erythro-1-(Imidazol-4-yl)glycerol 3-phosphate <=> 3-(Imidazol-4-yl)-2-oxopropyl phosphate + H2O (R03457, EC 4.2.1.19). Catalysed by imidazoleglycerol-phosphate dehydratase: 131310284.
7) 3-(Imidazol-4-yl)-2-oxopropyl phosphate <=> L-Histidinol phosphate. L-Histidinol phosphate + 2-Oxoglutarate <=> 3-(Imidazol-4-yl)-2-oxopropyl phosphate + L-Glutamate (R03243, EC 2.6.1.9). Catalysed by histidinol-phosphate aminotransferase: 131301293.
8) L-Histidinol phosphate <=> L-Histidinol. L-Histidinol phosphate + H2O <=> L-Histidinol + Orthophosphate (R03013, EC 3.1.3.15). Catalysed by inositol-phosphate phosphatase / L-galactose 1-phosphate phosphatase / histidinol-phosphatase: 131307958, 131325178.
9) L-Histidinol <=> L-Histidinal. L-Histidinol + NAD+ <=> L-Histidinal + NADH + H+ (R03012, EC 1.1.1.23). Catalysed by histidinol dehydrogenase: 131334833.
10) L-Histidinal <=> L-Histidine. L-Histidinal + H2O + NAD+ <=> L-Histidine + NADH + H+ (R01163, EC 1.1.1.23). Catalysed by histidinol dehydrogenase: 131334833.

[Reaction sequence 16 (genes listed for only part of it)]
1) 5-Phospho-alpha-D-ribose 1-diphosphate + L-Glutamine <=> 5-Phosphoribosylamine. 5-Phosphoribosylamine + Diphosphate + L-Glutamate <=> L-Glutamine + 5-Phospho-alpha-D-ribose 1-diphosphate + H2O (R01072, EC 2.4.2.14). Catalysed by amidophosphoribosyltransferase: 131308012, 131325137.
2) 5-Phosphoribosylamine <=> 5'-Phosphoribosylglycinamide. ATP + 5-Phosphoribosylamine + Glycine <=> ADP + Orthophosphate + 5'-Phosphoribosylglycinamide (R04144, EC 6.3.4.13). Catalysed by phosphoribosylamine---glycine ligase: 131306391, 131333597.
3) 5'-Phosphoribosylglycinamide <=> 5'-Phosphoribosyl-N-formylglycinamide. 10-Formyltetrahydrofolate + 5'-Phosphoribosylglycinamide <=> Tetrahydrofolate + 5'-Phosphoribosyl-N-formylglycinamide (R04325, EC 2.1.2.2). Catalysed by phosphoribosylglycinamide formyltransferase: 131324429.
4) 5'-Phosphoribosyl-N-formylglycinamide <=> 2-(Formamido)-N1-(5'-phosphoribosyl)acetamidine. ATP + 5'-Phosphoribosyl-N-formylglycinamide + L-Glutamine + H2O <=> ADP + Orthophosphate + 2-(Formamido)-N1-(5'-phosphoribosyl)acetamidine + L-Glutamate (R04463, EC 6.3.5.3). Catalysed by phosphoribosylformylglycinamidine synthase: 131302694, 131335516.
5) 2-(Formamido)-N1-(5'-phosphoribosyl)acetamidine <=> Aminoimidazole ribotide. ATP + 2-(Formamido)-N1-(5'-phosphoribosyl)acetamidine <=> ADP + Orthophosphate + Aminoimidazole ribotide (R04208, EC 6.3.3.1). Catalysed by phosphoribosylformylglycinamidine cyclo-ligase: 131328261.
6) Aminoimidazole ribotide <=> 5-Carboxyamino-1-(5-phospho-D-ribosyl)imidazole. Reaction R07404. No gene is listed for this step.
7) 5-Carboxyamino-1-(5-phospho-D-ribosyl)imidazole <=> 1-(5-Phospho-D-ribosyl)-5-amino-4-imidazolecarboxylate. Reaction R07405. No gene is listed for this step.
Alternative to steps 6-7: Aminoimidazole ribotide <=> 1-(5-Phospho-D-ribosyl)-5-amino-4-imidazolecarboxylate. 1-(5-Phospho-D-ribosyl)-5-amino-4-imidazolecarboxylate <=> Aminoimidazole ribotide + CO2 (R04209, EC 4.1.1.21). Catalysed by phosphoribosylaminoimidazole carboxylase: 131324585, 131327049.
8) 1-(5-Phospho-D-ribosyl)-5-amino-4-imidazolecarboxylate <=> 1-(5'-Phosphoribosyl)-5-amino-4-(N-succinocarboxamide)-imidazole. ATP + 1-(5-Phospho-D-ribosyl)-5-amino-4-imidazolecarboxylate + L-Aspartate <=> ADP + Orthophosphate + 1-(5'-Phosphoribosyl)-5-amino-4-(N-succinocarboxamide)-imidazole (R04591, EC 6.3.2.6). Catalysed by phosphoribosylaminoimidazole-succinocarboxamide synthase: 131332386.
9) 1-(5'-Phosphoribosyl)-5-amino-4-(N-succinocarboxamide)-imidazole <=> 1-(5'-Phosphoribosyl)-5-amino-4-imidazolecarboxamide. 1-(5'-Phosphoribosyl)-5-amino-4-(N-succinocarboxamide)-imidazole <=> Fumarate + 1-(5'-Phosphoribosyl)-5-amino-4-imidazolecarboxamide (R04559, EC 4.3.2.2). Catalysed by adenylosuccinate lyase: 131300137.
10) 1-(5'-Phosphoribosyl)-5-amino-4-imidazolecarboxamide <=> 1-(5'-Phosphoribosyl)-5-formamido-4-imidazolecarboxamide. 10-Formyltetrahydrofolate + 1-(5'-Phosphoribosyl)-5-amino-4-imidazolecarboxamide <=> Tetrahydrofolate + 1-(5'-Phosphoribosyl)-5-formamido-4-imidazolecarboxamide (R04560, EC 2.1.2.3). Catalysed by phosphoribosylaminoimidazolecarboxamide formyltransferase / IMP cyclohydrolase: 131299559.
11) 1-(5'-Phosphoribosyl)-5-formamido-4-imidazolecarboxamide <=> IMP. IMP + H2O <=> 1-(5'-Phosphoribosyl)-5-formamido-4-imidazolecarboxamide (R01127, EC 3.5.4.10). Catalysed by phosphoribosylaminoimidazolecarboxamide formyltransferase / IMP cyclohydrolase: 131299559.

[Reaction sequence 17 (genes listed for only part of it)]
1) L-Methionine <=> S-Adenosyl-L-methionine. Orthophosphate + Diphosphate + S-Adenosyl-L-methionine <=> ATP + L-Methionine + H2O (R00177, EC 2.5.1.6). Catalysed by S-adenosylmethionine synthetase: 131308688, 131314899, 131320991, 131325475, 131327296.
2) S-Adenosyl-L-methionine <=> S-Adenosylmethioninamine. S-Adenosyl-L-methionine + H+ <=> S-Adenosylmethioninamine + CO2 (R00178, EC 4.1.1.50). Catalysed by S-adenosylmethionine decarboxylase: 131298978, 131304578, 131310475, 131322476, 131325437.
3) S-Adenosylmethioninamine <=> 5'-Methylthioadenosine. S-Adenosylmethioninamine + Putrescine <=> 5'-Methylthioadenosine + Spermidine (R01920, EC 2.5.1.16). Catalysed by spermidine synthase: 131310288, 131319746.
4) 5'-Methylthioadenosine <=> 5-Methylthio-D-ribose. 5'-Methylthioadenosine + H2O <=> Adenine + 5-Methylthio-D-ribose (R01401, EC 3.2.2.16). Catalysed by 5'-methylthioadenosine nucleosidase: 131308022, 131308023, 131308027, 131325098.
5) 5-Methylthio-D-ribose <=> S-Methyl-5-thio-D-ribose 1-phosphate. ATP + 5-Methylthio-D-ribose <=> ADP + S-Methyl-5-thio-D-ribose 1-phosphate (R04143, EC 2.7.1.100). Catalysed by 5-methylthioribose kinase: 131308762, 131308763.
6) S-Methyl-5-thio-D-ribose 1-phosphate <=> S-Methyl-5-thio-D-ribulose 1-phosphate (R04420, EC 5.3.1.23). Catalysed by methylthioribose-1-phosphate isomerase: 131325299.
7) S-Methyl-5-thio-D-ribulose 1-phosphate <=> 2,3-Diketo-5-methylthiopentyl-1-phosphate. S-Methyl-5-thio-D-ribulose 1-phosphate <=> 2,3-Diketo-5-methylthiopentyl-1-phosphate + H2O (R07392, EC 4.2.1.109). Catalysed by methylthioribulose 1-phosphate dehydratase / enolase-phosphatase E1: 131323355, 131329853.
8) 2,3-Diketo-5-methylthiopentyl-1-phosphate <=> 2-Hydroxy-3-keto-5-methylthiopentenyl-1-phosphate. Reaction R07393. No gene is listed for this step.
9) 2-Hydroxy-3-keto-5-methylthiopentenyl-1-phosphate <=> 1,2-Dihydroxy-5-(methylthio)pent-1-en-3-one. Reaction R07394. No gene is listed for this step.
Alternative to steps 8-9: 2,3-Diketo-5-methylthiopentyl-1-phosphate <=> 1,2-Dihydroxy-5-(methylthio)pent-1-en-3-one. 2,3-Diketo-5-methylthiopentyl-1-phosphate + H2O <=> 1,2-Dihydroxy-5-(methylthio)pent-1-en-3-one + Orthophosphate (R07395, EC 3.1.3.77). Catalysed by methylthioribulose 1-phosphate dehydratase / enolase-phosphatase E1: 131323355, 131329853.
10) 1,2-Dihydroxy-5-(methylthio)pent-1-en-3-one <=> 4-Methylthio-2-oxobutanoic acid. 1,2-Dihydroxy-5-(methylthio)pent-1-en-3-one + Oxygen <=> 4-Methylthio-2-oxobutanoic acid + Formate (R07364, EC 1.13.11.54). Catalysed by 1,2-dihydroxy-3-keto-5-methylthiopentene dioxygenase: 131324247, 131324248.
11) 4-Methylthio-2-oxobutanoic acid => L-Methionine. 4-Methylthio-2-oxobutanoic acid + L-Glutamate <=> L-Methionine + 2-Oxoglutarate (R07396, EC 2.6.1.5). Catalysed by tyrosine aminotransferase: 131323362, 131324882, 131324883, 131329096. Alternatively: L-Glutamine + 4-Methylthio-2-oxobutanoic acid <=> 2-Oxoglutaramate + L-Methionine (R12507, EC 2.6.1.117). Catalysed by L-glutamine---4-(methylsulfanyl)-2-oxobutanoate aminotransferase: 131307536.

[Reaction sequence 18]
1) L-Glutamate <=> L-Glutamyl-tRNA(Glu). tRNA(Glu) + L-Glutamate + ATP <=> L-Glutamyl-tRNA(Glu) + Diphosphate + AMP (R05578, EC 6.1.1.17). Catalysed by glutamyl-tRNA synthetase: 131313485, 131321884, 131329647, 131332025.
2) L-Glutamyl-tRNA(Glu) <=> (S)-4-Amino-5-oxopentanoate. L-Glutamyl-tRNA(Glu) + NADPH + H+ <=> (S)-4-Amino-5-oxopentanoate + tRNA(Glu) + NADP+ (R04109, EC 1.2.1.70). Catalysed by glutamyl-tRNA reductase: 131328025, 131330742, 131331995.
3) (S)-4-Amino-5-oxopentanoate <=> 5-Aminolevulinate. 5-Aminolevulinate <=> (S)-4-Amino-5-oxopentanoate (R02272, EC 5.4.3.8). Catalysed by glutamate-1-semialdehyde 2,1-aminomutase: 131311962.
4) 5-Aminolevulinate <=> Porphobilinogen. 2 5-Aminolevulinate <=> Porphobilinogen + 2 H2O (R00036, EC 4.2.1.24). Catalysed by porphobilinogen synthase: 131327423.
5) Porphobilinogen <=> Hydroxymethylbilane. 4 Porphobilinogen + H2O <=> Hydroxymethylbilane + 4 Ammonia (R00084, EC 2.5.1.61). Catalysed by hydroxymethylbilane synthase: 131331242.
6) Hydroxymethylbilane <=> Uroporphyrinogen III. Hydroxymethylbilane <=> Uroporphyrinogen III + H2O (R03165, EC 4.2.1.75). Catalysed by uroporphyrinogen-III synthase: 131331169.
7) Uroporphyrinogen III <=> Coproporphyrinogen III. Uroporphyrinogen III <=> Coproporphyrinogen III + 4 CO2 (R03197, EC 4.1.1.37). Catalysed by uroporphyrinogen decarboxylase: 131300939, 131331528.
8) Coproporphyrinogen III <=> Protoporphyrinogen IX. Coproporphyrinogen III + Oxygen <=> Protoporphyrinogen IX + 2 CO2 + 2 H2O (R03220, EC 1.3.3.3). Catalysed by coproporphyrinogen III oxidase: 131316346.
9) Protoporphyrinogen IX <=> Protoporphyrin. Protoporphyrinogen IX + 3 Oxygen <=> Protoporphyrin + 3 Hydrogen peroxide (R03222, EC 1.3.3.4). Catalysed by protoporphyrinogen/coproporphyrinogen III oxidase: 131304081, 131312664.
10) Protoporphyrin <=> Heme. Protoporphyrin + Fe2+ <=> Heme + 2 H+ (R00310, EC 4.98.1.1). Catalysed by protoporphyrin/coproporphyrin ferrochelatase: 131303314, 131306729.

[Reaction sequence 19 (genes listed for only part of it)]
1) Chorismate <=> Isochorismate (R01717, EC 5.4.4.2). Catalysed by menaquinone-specific isochorismate synthase: 131336433; isochorismate synthase / 2-succinyl-5-enolpyruvyl-6-hydroxy-3-cyclohexene-1-carboxylate synthase / 2-succinyl-6-hydroxy-2,4-cyclohexadiene-1-carboxylate synthase / o-succinylbenzoate synthase: 131302019.
2) Isochorismate <=> 2-Succinyl-5-enolpyruvyl-6-hydroxy-3-cyclohexene-1-carboxylate. Isochorismate + 2-Oxoglutarate <=> 2-Succinyl-5-enolpyruvyl-6-hydroxy-3-cyclohexene-1-carboxylate + CO2 (R08165, EC 2.2.1.9). Catalysed by isochorismate synthase / 2-succinyl-5-enolpyruvyl-6-hydroxy-3-cyclohexene-1-carboxylate synthase / 2-succinyl-6-hydroxy-2,4-cyclohexadiene-1-carboxylate synthase / o-succinylbenzoate synthase: 131302019.
3) 2-Succinyl-5-enolpyruvyl-6-hydroxy-3-cyclohexene-1-carboxylate <=> (1R,6R)-6-Hydroxy-2-succinylcyclohexa-2,4-diene-1-carboxylate. 2-Succinyl-5-enolpyruvyl-6-hydroxy-3-cyclohexene-1-carboxylate <=> (1R,6R)-6-Hydroxy-2-succinylcyclohexa-2,4-diene-1-carboxylate + Pyruvate (R08166, EC 4.2.99.20). Catalysed by isochorismate synthase / 2-succinyl-5-enolpyruvyl-6-hydroxy-3-cyclohexene-1-carboxylate synthase / 2-succinyl-6-hydroxy-2,4-cyclohexadiene-1-carboxylate synthase / o-succinylbenzoate synthase: 131302019.
4) (1R,6R)-6-Hydroxy-2-succinylcyclohexa-2,4-diene-1-carboxylate <=> 2-Succinylbenzoate. 2-Succinylbenzoate + H2O <=> (1R,6R)-6-Hydroxy-2-succinylcyclohexa-2,4-diene-1-carboxylate (R04031, EC 4.2.1.113). Catalysed by isochorismate synthase / 2-succinyl-5-enolpyruvyl-6-hydroxy-3-cyclohexene-1-carboxylate synthase / 2-succinyl-6-hydroxy-2,4-cyclohexadiene-1-carboxylate synthase / o-succinylbenzoate synthase: 131302019.
5) 2-Succinylbenzoate <=> 2-Succinylbenzoyl-CoA. ATP + 2-Succinylbenzoate + CoA <=> AMP + Diphosphate + 2-Succinylbenzoyl-CoA (R04030, EC 6.2.1.26). Catalysed by o-succinylbenzoate---CoA ligase: 131312936.
6) 2-Succinylbenzoyl-CoA <=> 1,4-Dihydroxy-2-naphthoyl-CoA. 2-Succinylbenzoyl-CoA <=> 1,4-Dihydroxy-2-naphthoyl-CoA + H2O (R07263, EC 4.1.3.36). Catalysed by naphthoate synthase: 131309748.
7) 1,4-Dihydroxy-2-naphthoyl-CoA <=> 1,4-Dihydroxy-2-naphthoate. 1,4-Dihydroxy-2-naphthoyl-CoA + H2O <=> 1,4-Dihydroxy-2-naphthoate + CoA (R07262, EC 3.1.2.28). Catalysed by 1,4-dihydroxy-2-naphthoyl-CoA hydrolase: 131322415.
8) 1,4-Dihydroxy-2-naphthoate <=> 2-Carboxy-1,4-naphthoquinone. Reaction R12254. No gene is listed for this step.
9) 2-Carboxy-1,4-naphthoquinone + Phytyl diphosphate <=> 2-Phytyl-1,4-naphthoquinone. Phytyl diphosphate + 2-Carboxy-1,4-naphthoquinone <=> 2-Phytyl-1,4-naphthoquinone + Diphosphate + CO2 (R12255, EC 2.5.1.130). Catalysed by 2-carboxy-1,4-naphthoquinone phytyltransferase: 131308913, 131308920.
10) 2-Phytyl-1,4-naphthoquinone <=> Demethylphylloquinol. 2-Phytyl-1,4-naphthoquinone + NADPH + H+ <=> Demethylphylloquinol + NADP+ (R11061, EC 1.6.5.12). Catalysed by demethylphylloquinone reductase: 131315804.
11) Demethylphylloquinol <=> Phylloquinol. Demethylphylloquinol + S-Adenosyl-L-methionine <=> Phylloquinol + S-Adenosyl-L-homocysteine (R04994, EC 2.1.1.329). Catalysed by demethylphylloquinol methyltransferase: 131310220.

[Reaction sequence 20]
1) GTP <=> 2,5-Diamino-6-(5-phospho-D-ribosylamino)pyrimidin-4(3H)-one. GTP + 4 H2O <=> Formate + 2,5-Diamino-6-(5-phospho-D-ribosylamino)pyrimidin-4(3H)-one + 2 Orthophosphate (R00425, EC 3.5.4.25). Catalysed by 3,4-dihydroxy 2-butanone 4-phosphate synthase / GTP cyclohydrolase II: 131302366, 131322027, 131326211.
2) 2,5-Diamino-6-(5-phospho-D-ribosylamino)pyrimidin-4(3H)-one <=> 5-Amino-6-(5'-phosphoribosylamino)uracil. 2,5-Diamino-6-(5-phospho-D-ribosylamino)pyrimidin-4(3H)-one + H2O <=> 5-Amino-6-(5'-phosphoribosylamino)uracil + Ammonia (R03459, EC 3.5.4.26). Catalysed by diaminohydroxyphosphoribosylaminopyrimidine deaminase / 5-amino-6-(5-phosphoribosylamino)uracil reductase: 131307321, 131326834, 131333233.
3) 5-Amino-6-(5'-phosphoribosylamino)uracil <=> 5-Amino-6-(5'-phospho-D-ribitylamino)uracil. 5-Amino-6-(5'-phospho-D-ribitylamino)uracil + NADP+ <=> 5-Amino-6-(5'-phosphoribosylamino)uracil + NADPH + H+ (R03458, EC 1.1.1.193). Catalysed by diaminohydroxyphosphoribosylaminopyrimidine deaminase / 5-amino-6-(5-phosphoribosylamino)uracil reductase: 131307321, 131326834, 131333233.
4) 5-Amino-6-(5'-phospho-D-ribitylamino)uracil <=> 5-Amino-6-(1-D-ribitylamino)uracil. 5-Amino-6-(5'-phospho-D-ribitylamino)uracil + H2O <=> 5-Amino-6-(1-D-ribitylamino)uracil + Orthophosphate (R07280, EC 3.1.3.104). Catalysed by FMN hydrolase / 5-amino-6-(5-phospho-D-ribitylamino)uracil phosphatase: 131320917; 5-amino-6-(5-phospho-D-ribitylamino)uracil phosphatase: 131315644, 131332398.
5) New starting compound: D-Ribulose 5-phosphate <=> L-3,4-Dihydroxybutan-2-one 4-phosphate. D-Ribulose 5-phosphate <=> L-3,4-Dihydroxybutan-2-one 4-phosphate + Formate (R07281, EC 4.1.99.12). Catalysed by 3,4-dihydroxy 2-butanone 4-phosphate synthase / GTP cyclohydrolase II: 131302366, 131322027, 131326211.
6) 5-Amino-6-(1-D-ribitylamino)uracil + L-3,4-Dihydroxybutan-2-one 4-phosphate <=> 6,7-Dimethyl-8-(D-ribityl)lumazine. 5-Amino-6-(1-D-ribitylamino)uracil + L-3,4-Dihydroxybutan-2-one 4-phosphate <=> 6,7-Dimethyl-8-(D-ribityl)lumazine + 2 H2O + Orthophosphate (R04457, EC 2.5.1.78). Catalysed by 6,7-dimethyl-8-ribityllumazine synthase: 131301798.
7) 6,7-Dimethyl-8-(D-ribityl)lumazine <=> Riboflavin. 2 6,7-Dimethyl-8-(D-ribityl)lumazine <=> Riboflavin + 5-Amino-6-(1-D-ribitylamino)uracil (R00066, EC 2.5.1.9). Catalysed by riboflavin synthase: 131328966.
8) Riboflavin <=> FMN. ATP + Riboflavin <=> ADP + FMN (R00549, EC 2.7.1.26). Catalysed by riboflavin kinase / FMN hydrolase: 131313547, 131330053, 131334421.
9) FMN <=> FAD. ATP + FMN <=> Diphosphate + FAD (R00161, EC 2.7.7.2). Catalysed by FAD synthetase: 131309779.

[Reaction sequence 21]
1) L-Leucine <=> 4-Methyl-2-oxopentanoate. L-Leucine + 2-Oxoglutarate <=> 4-Methyl-2-oxopentanoate + L-Glutamate (R01090, EC 2.6.1.42). Catalysed by branched-chain amino acid aminotransferase: 131302294, 131304088, 131329872, 131332481.
2) 4-Methyl-2-oxopentanoate + Enzyme N6-(lipoyl)lysine => [Dihydrolipoyllysine-residue (2-methylpropanoyl)transferase] S-(3-methylbutanoyl)dihydrolipoyllysine. 4-Methyl-2-oxopentanoate + Thiamin diphosphate <=> 3-Methyl-1-hydroxybutyl-ThPP + CO2 (R07601, EC 1.2.4.4). Catalysed by 2-oxoisovalerate dehydrogenase E1 component subunit alpha: 131306582, 131336452; 2-oxoisovalerate dehydrogenase E1 component subunit beta: 131315365. Then: 3-Methyl-1-hydroxybutyl-ThPP + Enzyme N6-(lipoyl)lysine <=> [Dihydrolipoyllysine-residue (2-methylpropanoyl)transferase] S-(3-methylbutanoyl)dihydrolipoyllysine + Thiamin diphosphate (R07602, EC 1.2.4.4). Catalysed by 2-oxoisovalerate dehydrogenase E1 component subunit alpha: 131306582, 131336452; 2-oxoisovalerate dehydrogenase E1 component subunit beta: 131315365.
3) [Dihydrolipoyllysine-residue (2-methylpropanoyl)transferase] S-(3-methylbutanoyl)dihydrolipoyllysine <=> 3-Methylbutanoyl-CoA + Enzyme N6-(dihydrolipoyl)lysine. 3-Methylbutanoyl-CoA + Enzyme N6-(dihydrolipoyl)lysine <=> CoA + [Dihydrolipoyllysine-residue (2-methylpropanoyl)transferase] S-(3-methylbutanoyl)dihydrolipoyllysine (R04097, EC 2.3.1.168). Catalysed by 2-oxoisovalerate dehydrogenase E2 component (dihydrolipoyl transacylase): 131324522.
4) Enzyme N6-(dihydrolipoyl)lysine <=> Enzyme N6-(lipoyl)lysine. Enzyme N6-(dihydrolipoyl)lysine + NAD+ <=> Enzyme N6-(lipoyl)lysine + NADH + H+ (R07618, EC 1.8.1.4). Catalysed by dihydrolipoyl dehydrogenase: 131316395, 131322272, 131325634.
5) From the product of step 3: 3-Methylbutanoyl-CoA <=> 3-Methylcrotonyl-CoA. 3-Methylbutanoyl-CoA + FAD <=> 3-Methylcrotonyl-CoA + FADH2 (R04095, EC 1.3.8.4, 1.3.8.7). Catalysed by acyl-CoA dehydrogenase: 131324539; isovaleryl-CoA dehydrogenase: 131297924, 131314856.
6) 3-Methylcrotonyl-CoA <=> 3-Methylglutaconyl-CoA. ATP + 3-Methylcrotonyl-CoA + HCO3- <=> ADP + Orthophosphate + 3-Methylglutaconyl-CoA (R04138, EC 6.4.1.4). Catalysed by 3-methylcrotonyl-CoA carboxylase alpha subunit: 131312339; 3-methylcrotonyl-CoA carboxylase beta subunit: 131326679.
7) 3-Methylglutaconyl-CoA <=> (S)-3-Hydroxy-3-methylglutaryl-CoA. (S)-3-Hydroxy-3-methylglutaryl-CoA <=> 3-Methylglutaconyl-CoA + H2O (R02085, EC 4.2.1.18). Catalysed by methylglutaconyl-CoA hydratase: 131322176.
8) (S)-3-Hydroxy-3-methylglutaryl-CoA <=> Acetoacetate. (S)-3-Hydroxy-3-methylglutaryl-CoA <=> Acetyl-CoA + Acetoacetate (R01360, EC 4.1.3.4). Catalysed by hydroxymethylglutaryl-CoA lyase: 131312534, 131322216.

[Reaction sequence 22]
1) 1-Phosphatidyl-D-myo-inositol <=> (GlcNAc)1 (Ino-P)1. UDP-N-acetyl-D-glucosamine + 1-Phosphatidyl-D-myo-inositol <=> UDP + G00143 (R05916, EC 2.4.1.198). Catalysed by phosphatidylinositol N-acetylglucosaminyltransferase subunit A: 131319185; phosphatidylinositol N-acetylglucosaminyltransferase subunit H: 131304112; phosphatidylinositol N-acetylglucosaminyltransferase subunit C: 131311616, 131313237; phosphatidylinositol N-acetylglucosaminyltransferase subunit Q: 131318596; phosphatidylinositol N-acetylglucosaminyltransferase subunit P: 131335392; dolichol phosphate-mannose biosynthesis regulatory protein: 131333766; phosphatidylinositol N-acetylglucosaminyltransferase subunit Y: 131314567.
2) (GlcNAc)1 (Ino-P)1 <=> (GlcN)1 (Ino-P)1. G00143 + H2O <=> G00144 + Acetate (R05917, EC 3.5.1.89). Catalysed by N-acetylglucosaminylphosphatidylinositol deacetylase: 131329750, 131336033.
3) (GlcN)1 (Ino-P)1 <=> (GlcN)1 (Ino(acyl)-P)1. G00144 + Palmitoyl-CoA <=> G00145 + CoA (R05918, EC 2.3.-.-). Catalysed by glucosaminylphosphatidylinositol acyltransferase: 131307333.
4) (GlcN)1 (Ino(acyl)-P)1 <=> (GlcN)1 (Ino(acyl)-P)1 (Man)1. Dolichyl phosphate D-mannose + G00145 <=> Dolichyl phosphate + G00146 (R05919, EC 2.4.1.-). Catalysed by GPI mannosyltransferase 1 subunit M: 131308650; GPI mannosyltransferase 1 subunit X: 131307725, 131307727, 131333757.
5) (GlcN)1 (Ino(acyl)-P)1 (Man)1 <=> (GlcN)1 (Ino(acyl)-P)1 (Man)2. G00146 + Dolichyl phosphate D-mannose <=> G13128 + Dolichyl phosphate (R12350, EC 2.4.1.-). Catalysed by GPI mannosyltransferase 2: 131315320.
6) (GlcN)1 (Ino(acyl)-P)1 (Man)2 <=> (GlcN)1 (Ino(acyl)-P)1 (Man)2 (EtN)1 (P)1. G13128 + Phosphatidylethanolamine <=> G00148 + 1,2-Diacyl-sn-glycerol (R12351, EC 2.7.-.-). Catalysed by GPI ethanolamine phosphate transferase 1: 131304027.
7) (GlcN)1 (Ino(acyl)-P)1 (Man)2 (EtN)1 (P)1 <=> (GlcN)1 (Ino(acyl)-P)1 (Man)3 (EtN)1 (P)1. Dolichyl phosphate D-mannose + G00148 <=> Dolichyl phosphate + G00149 (R05922, EC 2.4.1.-). Catalysed by GPI mannosyltransferase 3: 131308222.
8) (GlcN)1 (Ino(acyl)-P)1 (Man)3 (EtN)1 (P)1 <=> (GlcN)1 (Ino(acyl)-P)1 (Man)3 (EtN)2 (P)2. Phosphatidylethanolamine + G00149 <=> 1,2-Diacyl-sn-glycerol + G13044 (R08107, EC 2.7.-.-). Catalysed by GPI ethanolamine phosphate transferase 2/3 subunit F: 131335310; GPI ethanolamine phosphate transferase 3 subunit O: 131303578, 131326207.
9) (GlcN)1 (Ino(acyl)-P)1 (Man)3 (EtN)2 (P)2 <=> (GlcN)1 (Ino(acyl)-P)1 (Man)3 (EtN)3 (P)3. Phosphatidylethanolamine + G13044 <=> 1,2-Diacyl-sn-glycerol + G13152 (R12702, EC 2.7.-.-). Catalysed by GPI ethanolamine phosphate transferase 2/3 subunit F: 131335310; ethanolamine phosphate transferase 2 subunit G: 131302398.

[Reaction sequence 23]
1) D-Glyceraldehyde 3-phosphate + Pyruvate <=> 1-Deoxy-D-xylulose 5-phosphate. Pyruvate + D-Glyceraldehyde 3-phosphate <=> 1-Deoxy-D-xylulose 5-phosphate + CO2 (R05636, EC 2.2.1.7). Catalysed by 1-deoxy-D-xylulose-5-phosphate synthase: 131304679, 131320877, 131322763.
2) 1-Deoxy-D-xylulose 5-phosphate <=> 2-C-Methyl-D-erythritol 4-phosphate. 2-C-Methyl-D-erythritol 4-phosphate + NADP+ <=> 1-Deoxy-D-xylulose 5-phosphate + NADPH + H+ (R05688, EC 1.1.1.267). Catalysed by 1-deoxy-D-xylulose-5-phosphate reductoisomerase: 131335841.
3) 2-C-Methyl-D-erythritol 4-phosphate <=> 4-(Cytidine 5'-diphospho)-2-C-methyl-D-erythritol. 2-C-Methyl-D-erythritol 4-phosphate + CTP <=> 4-(Cytidine 5'-diphospho)-2-C-methyl-D-erythritol + Diphosphate (R05633, EC 2.7.7.60). Catalysed by 2-C-methyl-D-erythritol 4-phosphate cytidylyltransferase: 131306343.
4) 4-(Cytidine 5'-diphospho)-2-C-methyl-D-erythritol <=> 2-Phospho-4-(cytidine 5'-diphospho)-2-C-methyl-D-erythritol. 4-(Cytidine 5'-diphospho)-2-C-methyl-D-erythritol + ATP <=> 2-Phospho-4-(cytidine 5'-diphospho)-2-C-methyl-D-erythritol + ADP (R05634, EC 2.7.1.148). Catalysed by 4-diphosphocytidyl-2-C-methyl-D-erythritol kinase: 131312511.
5) 2-Phospho-4-(cytidine 5'-diphospho)-2-C-methyl-D-erythritol <=> 2-C-Methyl-D-erythritol 2,4-cyclodiphosphate. 2-Phospho-4-(cytidine 5'-diphospho)-2-C-methyl-D-erythritol <=> 2-C-Methyl-D-erythritol 2,4-cyclodiphosphate + CMP (R05637, EC 4.6.1.12). Catalysed by 2-C-methyl-D-erythritol 2,4-cyclodiphosphate synthase: 131314879, 131314887.
6) 2-C-Methyl-D-erythritol 2,4-cyclodiphosphate <=> 1-Hydroxy-2-methyl-2-butenyl 4-diphosphate. 2-C-Methyl-D-erythritol 2,4-cyclodiphosphate + 2 Reduced ferredoxin <=> 1-Hydroxy-2-methyl-2-butenyl 4-diphosphate + H2O + 2 Oxidized ferredoxin (R08689, EC 1.17.7.1). Catalysed by (E)-4-hydroxy-3-methylbut-2-enyl-diphosphate synthase: 131301222. Alternatively: 1-Hydroxy-2-methyl-2-butenyl 4-diphosphate + H2O + Oxidized flavodoxin <=> 2-C-Methyl-D-erythritol 2,4-cyclodiphosphate + Reduced flavodoxin (R10859, EC 1.17.7.3). Catalysed by (E)-4-hydroxy-3-methylbut-2-enyl-diphosphate synthase: 131301222.
7) 1-Hydroxy-2-methyl-2-butenyl 4-diphosphate <=> Isopentenyl diphosphate. 1-Hydroxy-2-methyl-2-butenyl 4-diphosphate + 2 Reduced ferredoxin + 2 H+ <=> Isopentenyl diphosphate + 2 Oxidized ferredoxin + H2O (R05884, EC 1.17.7.4). Catalysed by 4-hydroxy-3-methylbut-2-en-1-yl diphosphate reductase: 131307886, 131307887.
8) Isopentenyl diphosphate <=> Dimethylallyl diphosphate (R01123, EC 5.3.3.2). Catalysed by isopentenyl-diphosphate Delta-isomerase: 131301087.

[Reaction sequence 24]
1) L-Aspartate <=> 4-Phospho-L-aspartate. ATP + L-Aspartate <=> ADP + 4-Phospho-L-aspartate (R00480, EC 2.7.2.4). Catalysed by aspartate kinase: 131298445, 131311406; bifunctional aspartokinase / homoserine dehydrogenase 1: 131320895, 131326290.
2) 4-Phospho-L-aspartate <=> L-Aspartate 4-semialdehyde. L-Aspartate 4-semialdehyde + Orthophosphate + NADP+ <=> 4-Phospho-L-aspartate + NADPH + H+ (R02291, EC 1.2.1.11). Catalysed by aspartate-semialdehyde dehydrogenase: 131301731.
3) L-Aspartate 4-semialdehyde <=> (2S,4S)-4-Hydroxy-2,3,4,5-tetrahydrodipicolinate. L-Aspartate 4-semialdehyde + Pyruvate <=> (2S,4S)-4-Hydroxy-2,3,4,5-tetrahydrodipicolinate + H2O (R10147, EC 4.3.3.7). Catalysed by 4-hydroxy-tetrahydrodipicolinate synthase: 131326491.
4) (2S,4S)-4-Hydroxy-2,3,4,5-tetrahydrodipicolinate <=> 2,3,4,5-Tetrahydrodipicolinate. 2,3,4,5-Tetrahydrodipicolinate + NAD+ + H2O <=> (2S,4S)-4-Hydroxy-2,3,4,5-tetrahydrodipicolinate + NADH + H+ (R04198, EC 1.17.1.8). Catalysed by 4-hydroxy-tetrahydrodipicolinate reductase: 131301803. Alternatively: 2,3,4,5-Tetrahydrodipicolinate + NADP+ + H2O <=> (2S,4S)-4-Hydroxy-2,3,4,5-tetrahydrodipicolinate + NADPH + H+ (R04199, EC 1.17.1.8). Catalysed by 4-hydroxy-tetrahydrodipicolinate reductase: 131301803.
5) 2,3,4,5-Tetrahydrodipicolinate <=> LL-2,6-Diaminoheptanedioate. LL-2,6-Diaminoheptanedioate + 2-Oxoglutarate <=> 2,3,4,5-Tetrahydrodipicolinate + L-Glutamate + H2O (R07613, EC 2.6.1.83). Catalysed by LL-diaminopimelate aminotransferase: 131308868, 131331889, 131332421.
6) LL-2,6-Diaminoheptanedioate <=> meso-2,6-Diaminoheptanedioate (R02735, EC 5.1.1.7). Catalysed by diaminopimelate epimerase: 131326337.
7) meso-2,6-Diaminoheptanedioate <=> L-Lysine. meso-2,6-Diaminoheptanedioate <=> L-Lysine + CO2 (R00451, EC 4.1.1.20). Catalysed by diaminopimelate decarboxylase: 131307955, 131321373.

[Reaction sequence 25]
1) ADP <=> dADP. dADP + Thioredoxin disulfide + H2O <=> Thioredoxin + ADP (R02017, EC 1.17.4.1). Catalysed by ribonucleoside-diphosphate reductase subunit M1: 131303241; ribonucleoside-diphosphate reductase subunit M2: 131311136, 131321674.
2) dADP <=> dATP. ATP + dADP <=> ADP + dATP (R01137, EC 2.7.4.6). Catalysed by nucleoside-diphosphate kinase: 131311566, 131317910, 131333496, 131334455.
3) New starting compound: GDP <=> dGDP. dGDP + Thioredoxin disulfide + H2O <=> GDP + Thioredoxin (R02019, EC 1.17.4.1). Catalysed by ribonucleoside-diphosphate reductase subunit M1: 131303241; ribonucleoside-diphosphate reductase subunit M2: 131311136, 131321674.
4) dGDP <=> dGTP. ATP + dGDP <=> ADP + dGTP (R01857, EC 2.7.4.6). Catalysed by nucleoside-diphosphate kinase: 131311566, 131317910, 131333496, 131334455.
5) New starting compound: CDP <=> dCDP. dCDP + Thioredoxin disulfide + H2O <=> Thioredoxin + CDP (R02024, EC 1.17.4.1). Catalysed by ribonucleoside-diphosphate reductase subunit M1: 131303241; ribonucleoside-diphosphate reductase subunit M2: 131311136, 131321674.
6) dCDP <=> dCTP. ATP + dCDP <=> ADP + dCTP (R02326, EC 2.7.4.6). Catalysed by nucleoside-diphosphate kinase: 131311566, 131317910, 131333496, 131334455.
7) New starting compound: UDP <=> dUDP. dUDP + Thioredoxin disulfide + H2O <=> Thioredoxin + UDP (R02018, EC 1.17.4.1). Catalysed by ribonucleoside-diphosphate reductase subunit M1: 131303241; ribonucleoside-diphosphate reductase subunit M2: 131311136, 131321674.
8) dUDP <=> dUTP. ATP + dUDP <=> ADP + dUTP (R02331, EC 2.7.4.6). Catalysed by nucleoside-diphosphate kinase: 131311566, 131317910, 131333496, 131334455.

[Reaction sequence 26]
1) Oxaloacetate + Acetyl-CoA <=> Citrate. Citrate + CoA <=> Acetyl-CoA + H2O + Oxaloacetate (R00351, EC 2.3.3.1). Catalysed by citrate synthase: 131329945, 131334251.
2) Citrate <=> Isocitrate. Citrate <=> cis-Aconitate + H2O (R01325, EC 4.2.1.3). Catalysed by aconitate hydratase: 131322390, 131330488, 131330647. Then: Isocitrate <=> cis-Aconitate + H2O (R01900, EC 4.2.1.3). Catalysed by aconitate hydratase: 131322390, 131330488, 131330647. Alternatively: Citrate <=> Isocitrate (R01324, EC 4.2.1.3). Catalysed by aconitate hydratase: 131322390, 131330488, 131330647.

The pathway described above: Metabolic pathways - Rhododendron vialii
KEGG pathway rvl01100
